Results_151006_Aerobic_0.25_iMM904_NADcorrected_1127_FTHFLm_g_m_n_c (tlawrence3/Tasmanian-Devil): Fatty Acid Metabolism
Organism: Saccharomyces cerevisiae S288C
13 reactions and 13 genes.
The model file names no subsystems; reactions are grouped by the subsystem or pathway that their identifiers have in BiGG, VMH, KEGG or MetaCyc, so a group may be only a fragment of its pathway.

reaction | equation | compartment | EC | gene rule | PMID
Carnitine O acetyltransferase  reverse direction  peroxisomal | Acetyl_CoA + L_Carnitine <=> O_Acetylcarnitine + Coenzyme_A | peroxisome | 2.3.1.7 | CAT2 [YML042W] | -
Palmitoyl CoA desaturase  n C160CoA   n C161CoA | Palmitoyl CoA n C160CoA => Hexadecenoyl CoA n C161CoA | cytosol | 1.14.19.1 | OLE1 [YGL055W] | -
Stearoyl CoA desaturase  n C180CoA   n C181CoA | Stearoyl CoA n C180CoA => Octadecenoyl CoA n C181CoA | cytosol | 1.14.19.1 | OLE1 [YGL055W] | -
Fatty acid synthase  n C80   lumped reaction | Acetyl_CoA + 3 Malonyl_CoA => 3 CO2 + 4 Coenzyme_A + octanoate n C80 | cytosol | 2.3.1.85 | ACB1 [YGR037C] and ACC1 [YNR016C] and (FAS1 [YKL182W] and FAS2 [YPL231W]) | -
Fatty acid synthase  n C100 | Malonyl_CoA + octanoate n C80 => CO2 + Coenzyme_A + Decanoate n C100 | cytosol | 2.3.1.85 | ACB1 [YGR037C] and ACC1 [YNR016C] and (FAS1 [YKL182W] and FAS2 [YPL231W]) | -
Fatty acid synthase  n C120 | Decanoate n C100 + Malonyl_CoA => CO2 + Coenzyme_A + Dodecanoate n C120 | cytosol | 2.3.1.85 | ACB1 [YGR037C] and ACC1 [YNR016C] and (FAS1 [YKL182W] and FAS2 [YPL231W]) | -
Fatty acid synthase  n C140 | Dodecanoate n C120 + Malonyl_CoA => CO2 + Coenzyme_A + tetradecanoate n C140 | cytosol | 2.3.1.85 | ACB1 [YGR037C] and ACC1 [YNR016C] and (FAS1 [YKL182W] and FAS2 [YPL231W]) | -
Fatty acid synthase  n C160 | Malonyl_CoA + tetradecanoate n C140 => CO2 + Coenzyme_A + Hexadecanoate n C160 | cytosol | 2.3.1.85 | ACB1 [YGR037C] and ACC1 [YNR016C] and (FAS1 [YKL182W] and FAS2 [YPL231W]) | -
Fatty acid synthase  n C180 | Hexadecanoate n C160 + Malonyl_CoA => CO2 + Coenzyme_A + octadecanoate n C180 | cytosol | 2.3.1.85 | ACB1 [YGR037C] and ACC1 [YNR016C] and (FAS1 [YKL182W] and FAS2 [YPL231W]) | -
Fatty acid synthase  n C181 | Hexadecanoate n C160 + Malonyl_CoA => CO2 + Coenzyme_A + octadecenoate n C181 | cytosol | - | ELO1 [YJL196C] | -
Fatty acid synthase  n C161 | Malonyl_CoA + tetradecanoate n C140 => CO2 + Coenzyme_A + Hexadecenoate n C161 | cytosol | - | ELO1 [YJL196C] | -
Malonyl CoA ACP transacylase  mitochondrial | Malonyl_CoA <=> Coenzyme_A + Malonyl acyl carrier protein | mitochondrion | 2.3.1.-, 2.3.1.0, 2.3.1.39 | ACP1 [YKL192C] and CEM1 [YER061C] and HTD2 [YHR067W] and MCT1 [YOR221C] and ETR1 [YBR026C] and OAR1 [YKL055C] | -
Carnitine O aceyltransferase  mitochondrial | O_Acetylcarnitine + Coenzyme_A <=> Acetyl_CoA + L_Carnitine | mitochondrion | 2.3.1.7 | CAT2 [YML042W] | -

Genes: CAT2, OLE1, ACB1, ACC1, FAS1, FAS2, ELO1, ACP1, CEM1, HTD2, MCT1, ETR1, OAR1